superpathway of chorismate metabolism in Synechocystis sp. PCC 6803
Subsystem of Synechocystis sp. PCC 6803_GCF_000009725.1.seed (wupeng1998/PEAR), a genome-scale metabolic model of Synechocystis sp. PCC 6803. It holds 4 reactions and 3 genes.
The model file names no subsystems; reactions are grouped by the subsystem or pathway that their identifiers have in BiGG, VMH, KEGG or MetaCyc, so a group may be only a fragment of its pathway.

1. 1,4-dihydroxy-2-naphthoate octaprenyltransferase, EC 2.5.1.74
   1-4-Dihydroxy-2-naphthoate + Farnesylfarnesylgeraniol → CO2 + PPi + 2-Demethylmenaquinol 8  (cytosol)
   Genes: WP_010872655.1

2. S-adenosylmethione:2-demthylmenaquinole methyltransferase (menaquinone 8), EC 2.1.1.163
   S-Adenosyl-L-methionine + 2-Demethylmenaquinol 8 ⇌ S-Adenosyl-homocysteine + H+ + Menaquinol 8  (cytosol)
   Genes: WP_010871463.1

3. GTP 7,8-8,9-dihydrolase, EC 3.5.4.16
   H2O + GTP → Formate + H+ + 7,8-Dihydroneopterin 3'-triphosphate  (cytosol)
   Genes: WP_010873633.1

4. 5-demethylubiquinone-8 methyltransferase, EC 2.1.1.64
   S-Adenosyl-L-methionine + 2-Octaprenyl-3-methyl-5-hydroxy-6-methoxy-1,4-benzoquinone → S-Adenosyl-homocysteine + H+ + Ubiquinol-8  (cytosol)